TBepi3256Balanced (celawson87/reverseEcology): Coenzyme A Biosynthesis
Organism: an organism or community that the file does not name
8 reactions and 6 genes.

- ATP + beta-Alanine + Pantoate → AMP + PPi + PAN in the cytoplasm. (R)-Pantoate:beta-alanine ligase (AMP-forming) (EC 6.3.2.1), encoded by kb|g.236059.CDS.990.
- ATP + PAN ⇌ ADP + 4-phosphopantothenate in the cytoplasm. ATP:pantothenate 4'-phosphotransferase (EC 2.7.1.33), encoded by kb|g.236059.CDS.987.
- L-Cysteine + 4-phosphopantothenate + CTP → CMP + (R)-4'-Phosphopantothenoyl-L-cysteine + PPi in the cytoplasm. phosphopantothenate-cysteine ligase (EC 6.3.2.5), encoded by kb|g.236059.CDS.689.
- H+ + (R)-4'-Phosphopantothenoyl-L-cysteine → CO2 + Phosphopantetheine in the cytoplasm. N-[(R)-4'-Phosphopantothenoyl]-L-cysteine carboxy-lyase (EC 4.1.1.36), encoded by kb|g.236059.CDS.689 and kb|g.236059.CDS.689.
- ATP + Phosphopantetheine ⇌ Dephospho-CoA + PPi in the cytoplasm. ATP:pantetheine-4'-phosphate adenylyltransferase (EC 2.7.7.3), encoded by kb|g.236059.CDS.165.
- ATP + Dephospho-CoA → ADP + CoA in the cytoplasm. ATP:dephospho-CoA 3'-phosphotransferase (EC 2.7.1.24), encoded by kb|g.236059.CDS.618.
- ATP + L-Cysteine + 4-phosphopantothenate → (R)-4'-Phosphopantothenoyl-L-cysteine + AMP + PPi in the cytoplasm. (R)-4'-Phosphopantothenate:L-cysteine ligase (EC 6.3.2.5), encoded by kb|g.236059.CDS.689.
- H2O + 3-Methyl-2-oxobutanoate + 5-10-Methylenetetrahydrofolate ⇌ Tetrahydrofolate + 2-Dehydropantoate in the cytoplasm. 5,10-Methylenetetrahydrofolate:3-methyl-2-oxobutanoate (EC 2.1.2.11), encoded by kb|g.236059.CDS.916.